One subsystem of Rhodosporidium toruloides-GEM_v1.3.0 (SysBioChalmers/MESBcourse), a genome-scale metabolic model of Rhodotorula toruloides NP11: 7 reactions and 7 genes.
The model file names no subsystems; reactions are grouped by the subsystem or pathway that their identifiers have in BiGG, VMH, KEGG or MetaCyc, so a group may be only a fragment of its pathway.

- 0.0947188 prot_M7XNF8 [cytoplasm] + beta-D-mannosyldiacetylchitobiosyldiphosphodolichol [Golgi] + GDP-alpha-D-mannose [Golgi] -> alpha-D-mannosyl-beta-D-mannosyldiacetylchitobiosyldiphosphodolichol [Golgi] + GDP [Golgi] + H+ [Golgi]. alpha 1,2-mannosyltransferase (EC 2.4.1.-), encoded by RHTO_03188. KEGG R05002;R05973; MetaNetX MNXR109280. Included by getModelFromHomology
- 1.25954 prot_M7WY37 [cytoplasm] + beta-D-mannosyldiacetylchitobiosyldiphosphodolichol [Golgi] + GDP-alpha-D-mannose [Golgi] -> alpha-D-mannosyl-beta-D-mannosyldiacetylchitobiosyldiphosphodolichol [Golgi] + GDP [Golgi] + H+ [Golgi]. alpha 1,2-mannosyltransferase (EC 2.4.1.-), encoded by RHTO_03276. KEGG R05002;R05973; MetaNetX MNXR109280. Included by getModelFromHomology
- 0.624755 prot_M7WRL1 [cytoplasm] + beta-D-mannosyldiacetylchitobiosyldiphosphodolichol [Golgi] + GDP-alpha-D-mannose [Golgi] -> alpha-D-mannosyl-beta-D-mannosyldiacetylchitobiosyldiphosphodolichol [Golgi] + GDP [Golgi] + H+ [Golgi]. alpha 1,2-mannosyltransferase (EC 2.4.1.-), encoded by RHTO_03439. KEGG R05002;R05973; MetaNetX MNXR109280. Included by getModelFromHomology
- 0.142392 prot_M7X8A4 [cytoplasm] + beta-D-mannosyldiacetylchitobiosyldiphosphodolichol [Golgi] + GDP-alpha-D-mannose [Golgi] -> alpha-D-mannosyl-beta-D-mannosyldiacetylchitobiosyldiphosphodolichol [Golgi] + GDP [Golgi] + H+ [Golgi]. alpha 1,2-mannosyltransferase (EC 2.4.1.-), encoded by RHTO_03938. KEGG R05002;R05973; MetaNetX MNXR109280. Included by getModelFromHomology
- 5657.25 prot_M7XBY2 [cytoplasm] + dolichyl D-mannosyl phosphate [endoplasmic reticulum] -> dolichyl phosphate [endoplasmic reticulum] + H+ [endoplasmic reticulum] + mannan [endoplasmic reticulum]. dolichyl-phosphate-mannose--protein mannosyltransferase (EC 2.4.1.109), encoded by RHTO_02130. MetaNetX MNXR136057. Included by getModelFromHomology
- 4737.63 prot_M7WT33 [cytoplasm] + dolichyl D-mannosyl phosphate [endoplasmic reticulum] -> dolichyl phosphate [endoplasmic reticulum] + H+ [endoplasmic reticulum] + mannan [endoplasmic reticulum]. dolichyl-phosphate-mannose--protein mannosyltransferase (EC 2.4.1.109), encoded by RHTO_02306. MetaNetX MNXR136057. Included by getModelFromHomology
- 5086.34 prot_M7WZY6 [cytoplasm] + dolichyl D-mannosyl phosphate [endoplasmic reticulum] -> dolichyl phosphate [endoplasmic reticulum] + H+ [endoplasmic reticulum] + mannan [endoplasmic reticulum]. dolichyl-phosphate-mannose--protein mannosyltransferase (EC 2.4.1.109), encoded by RHTO_07144. MetaNetX MNXR136057. Included by getModelFromHomology

Subsystem: Other types of O-glycan biosynthesis